Lactobacillus backii strain TMW 1.1992 (Tjmoutinho/Lactobacillus): Carbon fixation in photosynthetic organisms
Organism: Loigolactobacillus backii
4 reactions and 4 genes.
The model file names no subsystems; reactions are grouped by the subsystem or pathway that their identifiers have in BiGG, VMH, KEGG or MetaCyc, so a group may be only a fragment of its pathway.

1. Sedoheptulose 1,7-bisphosphate D-glyceraldehyde-3-phosphate-lyase, EC 4.1.2.-, 4.1.2.13
   Sedoheptulose 1,7-bisphosphate <-> Glycerone-phosphate + D-Erythrose4-phosphate  (cytosol)
   Genes: 375175_._22_._peg_._579

2. D-Fructose 6-phosphate:D-glyceraldehyde-3-phosphate glycolaldehyde transferase, EC 2.2.1.1
   D-fructose-6-phosphate + Glyceraldehyde3-phosphate <-> D-Xylulose5-phosphate + D-Erythrose4-phosphate  (cytosol)
   Genes: 375175_._22_._peg_._626

3. Sedoheptulose 1,7-bisphosphate 1-phosphohydrolase, EC 3.1.3.11, 3.1.3.37
   H2O + Sedoheptulose 1,7-bisphosphate -> Phosphate + Sedoheptulose7-phosphate  (cytosol)
   Genes: 375175_._22_._peg_._2317

4. D-fructose-6-phosphate D-erythrose-4-phosphate-lyase (adding phosphate; acetyl-phosphate-forming), EC 4.1.2.22
   Phosphate + D-fructose-6-phosphate -> H2O + Acetylphosphate + D-Erythrose4-phosphate  (cytosol)
   Genes: 375175_._22_._peg_._1747

Genes: 375175_._22_._peg_._579, 375175_._22_._peg_._2317, 375175_._22_._peg_._1747, 375175_._22_._peg_._626